A KEGG organism pathway
Organism: Acromyrmex echinatior (Panamanian leafcutter ant) (Eukaryotes > Animals > Insects > Hymenoptera) (part 3 of 9)
The steps and any description are KEGG's general ones. This genome's genes are matched to them by orthology.

## Reaction sequence 23
1. L-Tyrosine <=> 3-(4-Hydroxyphenyl)pyruvate. L-Tyrosine + 2-Oxoglutarate <=> 3-(4-Hydroxyphenyl)pyruvate + L-Glutamate (R00734, EC 2.6.1.1, 2.6.1.5). Catalysed by tyrosine aminotransferase: Tat (105153437); aspartate aminotransferase, cytoplasmic: Got1 (105148219); aspartate aminotransferase, mitochondrial: Got2 (105145903).
2. 3-(4-Hydroxyphenyl)pyruvate <=> Homogentisate. 3-(4-Hydroxyphenyl)pyruvate + Oxygen <=> Homogentisate + CO2 (R02521, EC 1.13.11.27). Catalysed by 4-hydroxyphenylpyruvate dioxygenase: Hpd (105144280).
3. Homogentisate <=> 4-Maleylacetoacetate. Homogentisate + Oxygen <=> 4-Maleylacetoacetate (R02519, EC 1.13.11.5). Catalysed by homogentisate 1,2-dioxygenase: hgo (105147217).
4. 4-Maleylacetoacetate <=> 4-Fumarylacetoacetate (R03181, EC 5.2.1.2). Catalysed by maleylacetoacetate isomerase: 105144754, 105144755.
5. 4-Fumarylacetoacetate <=> Acetoacetate + Fumarate. Acetoacetate + Fumarate <=> 4-Fumarylacetoacetate + H2O (R01364, EC 3.7.1.2). Catalysed by fumarylacetoacetase: Faa (105151329).

## Reaction sequence 24
1. Pantothenate <=> D-4'-Phosphopantothenate. ATP + Pantothenate <=> ADP + D-4'-Phosphopantothenate (R03018, EC 2.7.1.33). Catalysed by type II pantothenate kinase: fbl (105148170).
2. D-4'-Phosphopantothenate <=> (R)-4'-Phosphopantothenoyl-L-cysteine. ATP + D-4'-Phosphopantothenate + L-Cysteine <=> AMP + Diphosphate + (R)-4'-Phosphopantothenoyl-L-cysteine (R04230, EC 6.3.2.51). Catalysed by phosphopantothenate---cysteine ligase (ATP): Ppcs (105147096).
3. (R)-4'-Phosphopantothenoyl-L-cysteine <=> Pantetheine 4'-phosphate. (R)-4'-Phosphopantothenoyl-L-cysteine <=> Pantetheine 4'-phosphate + CO2 (R03269, EC 4.1.1.36). Catalysed by phosphopantothenoylcysteine decarboxylase: Ppcdc (105144306).
4. Pantetheine 4'-phosphate <=> Dephospho-CoA. ATP + Pantetheine 4'-phosphate <=> Diphosphate + Dephospho-CoA (R03035, EC 2.7.7.3). Catalysed by phosphopantetheine adenylyltransferase / dephospho-CoA kinase: Ppat-Dpck (105154638).
5. Dephospho-CoA <=> CoA. ATP + Dephospho-CoA <=> ADP + CoA (R00130, EC 2.7.1.24). Catalysed by phosphopantetheine adenylyltransferase / dephospho-CoA kinase: Ppat-Dpck.

## Reaction sequence 25
1. Palmitoyl-CoA <=> 3-Dehydrosphinganine. Palmitoyl-CoA + L-Serine <=> 3-Dehydrosphinganine + CoA + CO2 (R01281, EC 2.3.1.50). Catalysed by serine palmitoyltransferase: lace (105147366), Spt-I (105153433).
2. 3-Dehydrosphinganine <=> Sphinganine. Sphinganine + NADP+ <=> 3-Dehydrosphinganine + NADPH + H+ (R02978, EC 1.1.1.102). Catalysed by 3-dehydrosphinganine reductase: Kdsr (105148451).
3. Sphinganine <=> Dihydroceramide. Acyl-CoA + Sphinganine <=> CoA + Dihydroceramide (R06517, EC 2.3.1.291). Catalysed by sphingoid base N-palmitoyltransferase: schlank (105147584).
4. Dihydroceramide <=> N-Acylsphingosine. Dihydroceramide + 2 Ferrocytochrome b5 + Oxygen + 2 H+ <=> N-Acylsphingosine + 2 Ferricytochrome b5 + 2 H2O (R06519, EC 1.14.19.17). Catalysed by sphingolipid 4-desaturase/C4-monooxygenase: ifc (105146118).
5. N-Acylsphingosine <=> Sphingosine. N-Acylsphingosine + H2O <=> Fatty acid + Sphingosine (R01494, EC 3.5.1.23). Catalysed by alkaline ceramidase: bwa (105152817); neutral ceramidase: CDase (105154112).

## Reaction sequence 26
1. (Glc)3 (GlcNAc)2 (Man)9 (Asn)1 <=> (Glc)2 (GlcNAc)2 (Man)9 (Asn)1. H2O + G00009 <=> beta-D-Glucose + G00171 (R05979, EC 3.2.1.106). Catalysed by mannosyl-oligosaccharide glucosidase: GCS1 (105151670).
2. (Glc)2 (GlcNAc)2 (Man)9 (Asn)1 <=> (Glc)1 (GlcNAc)2 (Man)9 (Asn)1. H2O + G00171 <=> D-Glucose + G00010 (R05980, EC 3.2.1.207). Catalysed by mannosyl-oligosaccharide alpha-1,3-glucosidase: GCS2alpha (105145316).
3. (Glc)1 (GlcNAc)2 (Man)9 (Asn)1 <=> (GlcNAc)2 (Man)9 (Asn)1. H2O + G00010 <=> D-Glucose + G00011 (R05981, EC 3.2.1.207). Catalysed by mannosyl-oligosaccharide alpha-1,3-glucosidase: GCS2alpha.
4. (GlcNAc)2 (Man)9 (Asn)1 <=> (GlcNAc)2 (Man)8 (Asn)1. H2O + G00011 <=> D-Mannose + G10694 (R06722, EC 3.2.1.209). Catalysed by endoplasmic reticulum Man9GlcNAc2 1,2-alpha-mannosidase: alpha-Man-Ib (105149600).
5. (GlcNAc)2 (Man)8 (Asn)1 <=> (GlcNAc)2 (Man)5 (Asn)1. G10694 + 3 H2O <=> G00012 + 3 D-Mannose (R12479, EC 3.2.1.113). Catalysed by mannosyl-oligosaccharide alpha-1,2-mannosidase: 105150033.

## Reaction sequence 27
1. GTP <=> (8S)-3',8-Cyclo-7,8-dihydroguanosine 5'-triphosphate. GTP + S-Adenosyl-L-methionine + Reduced acceptor <=> (8S)-3',8-Cyclo-7,8-dihydroguanosine 5'-triphosphate + 5'-Deoxyadenosine + L-Methionine + Acceptor (R09394, EC 4.1.99.22). Catalysed by GTP 3',8-cyclase / cyclic pyranopterin monophosphate synthase: Mocs1 (105145276).
2. (8S)-3',8-Cyclo-7,8-dihydroguanosine 5'-triphosphate <=> Precursor Z. (8S)-3',8-Cyclo-7,8-dihydroguanosine 5'-triphosphate + H2O <=> Precursor Z + Diphosphate (R11372, EC 4.6.1.17). Catalysed by GTP 3',8-cyclase / cyclic pyranopterin monophosphate synthase: Mocs1.
3. Precursor Z <=> Molybdopterin. Precursor Z + 2 Thiocarboxy-[sulfur-carrier protein] <=> Molybdopterin + 2 Sulfur-carrier protein (R09395, EC 2.8.1.12). Catalysed by molybdopterin synthase catalytic subunit: Mocs2B (105143459).
4. Molybdopterin <=> Adenylated molybdopterin. ATP + Molybdopterin <=> Diphosphate + Adenylated molybdopterin (R09726, EC 2.7.7.75). Catalysed by gephyrin: 105145924, 105145925, 105150098, cin (105150945), 105153896, 105153897, 105153898, 105153899.
5. Adenylated molybdopterin <=> Molybdoenzyme molybdenum cofactor. Adenylated molybdopterin + Molybdate <=> Molybdoenzyme molybdenum cofactor + AMP + H2O (R09735, EC 2.10.1.1). Catalysed by gephyrin: 105145924, 105145925, 105150098, cin, 105153896, 105153897, 105153898, 105153899.

## Reaction sequence 28
1. GMP <=> Guanosine. GMP + H2O <=> Guanosine + Orthophosphate (R01227, EC 3.1.3.5). Catalysed by 5'-nucleotidase: Nt5b; 5'-nucleotidase: 105148681.
2. Guanosine <=> Guanine. Guanosine + Orthophosphate <=> Guanine + alpha-D-Ribose 1-phosphate (R02147, EC 2.4.2.1). Catalysed by purine-nucleoside phosphorylase: 105152966.
3. Guanine <=> Xanthine. Guanine + H2O <=> Xanthine + Ammonia (R01676, EC 3.5.4.3). Catalysed by guanine deaminase: DhpD (105153962).
4. Xanthine <=> Urate. Reaction R02103 (ry, 105150087, 105150088, 105150095), as in step 7 of reaction sequence 10. Alternatively: Reaction R02107 (ry, 105150087, 105150088, 105150095), as in step 7 of reaction sequence 10.

## Reaction sequence 29
1. L-Methionine <=> S-Adenosyl-L-methionine. Orthophosphate + Diphosphate + S-Adenosyl-L-methionine <=> ATP + L-Methionine + H2O (R00177, EC 2.5.1.6). Catalysed by S-adenosylmethionine synthetase: Sam-S (105143065).
2. S-Adenosyl-L-methionine <=> S-Adenosyl-L-homocysteine. S-Adenosyl-L-methionine + DNA cytosine <=> S-Adenosyl-L-homocysteine + 5-Methylcytosine in DNA (R04858, EC 2.1.1.37). Catalysed by DNA (cytosine-5)-methyltransferase 1: Dnmt1a (105147282).
3. S-Adenosyl-L-homocysteine <=> L-Homocysteine. S-Adenosyl-L-homocysteine + H2O <=> Adenosine + L-Homocysteine (R00192, EC 3.13.2.1). Catalysed by adenosylhomocysteinase: 105148013, Ahcy (105154507).
4. L-Serine + L-Homocysteine <=> L-Cystathionine. L-Serine + L-Homocysteine <=> L-Cystathionine + H2O (R01290, EC 4.2.1.22). Catalysed by cystathionine beta-synthase: Cbs (105153347).

## Reaction sequence 30
1. IMP <=> N6-(1,2-Dicarboxyethyl)-AMP. GTP + IMP + L-Aspartate <=> GDP + Orthophosphate + N6-(1,2-Dicarboxyethyl)-AMP (R01135, EC 6.3.4.4). Catalysed by adenylosuccinate synthase: Adss (105146765).
2. N6-(1,2-Dicarboxyethyl)-AMP <=> AMP. N6-(1,2-Dicarboxyethyl)-AMP <=> Fumarate + AMP (R01083, EC 4.3.2.2). Catalysed by adenylosuccinate lyase: Adsl.
3. AMP => ADP. ATP + AMP <=> 2 ADP (R00127, EC 2.7.4.3). Catalysed by adenylate kinase: 105149096, Ak2 (105149515), Ak1 (105150237); adenylate kinase: Ak6 (105147472), 105147609; adenylate/nucleoside-diphosphate kinase: 105151561. Alternatively: Nucleoside triphosphate + AMP <=> NDP + ADP (R00333, EC 2.7.4.10). Catalysed by nucleoside-triphosphate--adenylate kinase: Ak3 (105144591).
4. ADP <=> ATP. ATP + NDP <=> ADP + Nucleoside triphosphate (R00331, EC 2.7.4.6). Catalysed by nucleoside-diphosphate kinase: awd, 105147240, nmdyn-D7; adenylate/nucleoside-diphosphate kinase: 105151561.

## Reaction sequence 31
1. 1-Phosphatidyl-D-myo-inositol <=> 1-Phosphatidyl-1D-myo-inositol 4-phosphate. ATP + 1-Phosphatidyl-D-myo-inositol <=> ADP + 1-Phosphatidyl-1D-myo-inositol 4-phosphate (R03361, EC 2.7.1.67). Catalysed by phosphatidylinositol 4-kinase A: Pi4KIIIalpha (105146585); phosphatidylinositol 4-kinase type 2: Pi4KIIalpha (105148186); phosphatidylinositol 4-kinase B: fwd (105146401).
2. 1-Phosphatidyl-1D-myo-inositol 4-phosphate <=> 1-Phosphatidyl-D-myo-inositol 4,5-bisphosphate. ATP + 1-Phosphatidyl-1D-myo-inositol 4-phosphate <=> ADP + 1-Phosphatidyl-D-myo-inositol 4,5-bisphosphate (R03469, EC 2.7.1.68). Catalysed by 1-phosphatidylinositol-4-phosphate 5-kinase: PIP5K59B (105147238).
3. 1-Phosphatidyl-D-myo-inositol 4,5-bisphosphate <=> D-myo-Inositol 1,4,5-trisphosphate. 1-Phosphatidyl-D-myo-inositol 4,5-bisphosphate + H2O <=> D-myo-Inositol 1,4,5-trisphosphate + 1,2-Diacyl-sn-glycerol (R03435, EC 3.1.4.11). Catalysed by phosphatidylinositol phospholipase C, gamma-1: sl (105144421); phosphatidylinositol phospholipase C, beta: 105143133, 105153332, Plc21C (105153367); phosphatidylinositol phospholipase C, epsilon: 105151783.
4. D-myo-Inositol 1,4,5-trisphosphate <=> 1D-myo-Inositol 1,3,4,5-tetrakisphosphate. ATP + D-myo-Inositol 1,4,5-trisphosphate <=> ADP + 1D-myo-Inositol 1,3,4,5-tetrakisphosphate (R03433, EC 2.7.1.127). Catalysed by 1D-myo-inositol-triphosphate 3-kinase: IP3K1 (105144276).

## Reaction sequence 32
1. [Protein]-L-serine <=> (Xyl)1 (Ser)1. UDP-D-xylose + [Protein]-L-serine <=> UDP + G00154 (R05925, EC 2.4.2.26). Catalysed by protein xylosyltransferase: oxt (105154547).
2. (Xyl)1 (Ser)1 <=> (Gal)1 (Xyl)1 (Ser)1. UDP-D-galactose + G00154 <=> UDP + G00155 (R05926, EC 2.4.1.133). Catalysed by xylosylprotein 4-beta-galactosyltransferase: beta4GalT7 (105152211).
3. (Gal)1 (Xyl)1 (Ser)1 <=> (Gal)2 (Xyl)1 (Ser)1. UDP-D-galactose + G00155 <=> UDP + G00156 (R05927, EC 2.4.1.134). Catalysed by galactosylxylosylprotein 3-beta-galactosyltransferase: beta3GalTII (105155005).
4. (Gal)2 (Xyl)1 (Ser)1 <=> (Gal)2 (GlcA)1 (Xyl)1 (Ser)1. UDP-D-glucuronate + G00156 <=> UDP + G00157 (R05928, EC 2.4.1.135). Catalysed by galactosylgalactosylxylosylprotein 3-beta-glucuronosyltransferase 3: GlcAT-I (105151612).

## Reaction sequence 33
1. Glycine + Lipoylprotein <=> [Protein]-S8-aminomethyldihydrolipoyllysine + CO2 (R03425, EC 1.4.4.2). Catalysed by glycine cleavage system P protein (glycine dehydrogenase): 105154421.
2. [Protein]-S8-aminomethyldihydrolipoyllysine + Tetrahydrofolate <=> Dihydrolipoylprotein + 5,10-Methylenetetrahydrofolate + Ammonia (R04125, EC 2.1.2.10). Catalysed by glycine cleavage system T protein (aminomethyltransferase): 105143728.
3. Dihydrolipoylprotein <=> Lipoylprotein. Dihydrolipoylprotein + NAD+ <=> Lipoylprotein + NADH + H+ (R03815, EC 1.8.1.4). Catalysed by dihydrolipoyl dehydrogenase: 105146605.
4. From the substrate of step 2: Glycine + Tetrahydrofolate <=> Ammonia + 5,10-Methylenetetrahydrofolate. Glycine + Tetrahydrofolate + NAD+ <=> 5,10-Methylenetetrahydrofolate + Ammonia + CO2 + NADH + H+ (R01221, EC 1.4.1.27). Catalysed by glycine cleavage system P protein (glycine dehydrogenase): 105154421; dihydrolipoyl dehydrogenase: 105146605; glycine cleavage system T protein (aminomethyltransferase): 105143728; glycine cleavage system H protein: ppl (105145766).

## Reaction sequence 34
1. D-Galactose <=> alpha-D-Galactose (R10619, EC 5.1.3.3). Catalysed by aldose 1-epimerase: 105149923, 105152101, 105154543.
2. alpha-D-Galactose <=> alpha-D-Galactose 1-phosphate. ATP + alpha-D-Galactose <=> ADP + alpha-D-Galactose 1-phosphate (R01092, EC 2.7.1.6). Catalysed by galactokinase: 105145028.
3. alpha-D-Galactose 1-phosphate + UDP-glucose <=> UDP-alpha-D-galactose + D-Glucose 1-phosphate. UDP-glucose + alpha-D-Galactose 1-phosphate <=> D-Glucose 1-phosphate + UDP-alpha-D-galactose (R00955, EC 2.7.7.12). Catalysed by UDPglucose--hexose-1-phosphate uridylyltransferase: Galt (105146315).
4. UDP-alpha-D-galactose <=> UDP-glucose. UDP-glucose <=> UDP-alpha-D-galactose (R00291, EC 5.1.3.2). Catalysed by UDP-glucose 4-epimerase: 105148777, Gale (105148864).

## Reaction sequence 35
1. Acetyl-CoA <=> Malonyl-CoA. ATP + Acetyl-CoA + HCO3- <=> ADP + Orthophosphate + Malonyl-CoA (R00742, EC 6.4.1.2). Catalysed by acetyl-CoA carboxylase / biotin carboxylase 1: ACC (105149727).
2. Malonyl-CoA <=> Malonyl-[acyl-carrier protein]. Malonyl-CoA + Acyl-carrier protein <=> CoA + Malonyl-[acyl-carrier protein] (R01626, EC 2.3.1.39, 2.3.1.85). Catalysed by [acyl-carrier-protein] S-malonyltransferase: beg (105152013); fatty acid synthase, animal type: 105145358, 105145528, FASN1, 105153178, 105153179, 105153181.
3. From the substrate of step 1: Acetyl-CoA <=> Acetyl-[acyl-carrier protein]. Acetyl-CoA + Acyl-carrier protein <=> CoA + Acetyl-[acyl-carrier protein] (R01624, EC 2.3.1.85). Catalysed by fatty acid synthase, animal type: 105145358, 105145528, FASN1, 105153178, 105153179, 105153181.
4. Acetyl-[acyl-carrier protein] + Malonyl-[acyl-carrier protein] <=> Acetoacetyl-[acp]. Reaction R04355 (105145358, 105145528, FASN1, 105153178, 105153179, 105153181, 105145368, 105149068, 105153180), as in step 1 of reaction sequence 1.

## Reaction sequence 36
1. sn-Glycerol 3-phosphate <=> 1-Acyl-sn-glycerol 3-phosphate. sn-Glycerol 3-phosphate + Acyl-CoA <=> 1-Acyl-sn-glycerol 3-phosphate + CoA (R00851, EC 2.3.1.15). Catalysed by glycerol-3-phosphate O-acyltransferase 1/2: mino (105154943); glycerol-3-phosphate O-acyltransferase 3/4: Gpat4 (105151299).
2. 1-Acyl-sn-glycerol 3-phosphate <=> Phosphatidate. Phosphatidate + CoA <=> 1-Acyl-sn-glycerol 3-phosphate + Acyl-CoA (R02241, EC 2.3.1.51). Catalysed by lysophosphatidate acyltransferase: Agpat1 (105148800); lysocardiolipin and lysophospholipid acyltransferase: 105151397; lysophospholipid acyltransferase 1/2: oys (105148568); lysophosphatidic acid acyltransferase / lysophosphatidylinositol acyltransferase: 105146694.
3. Phosphatidate <=> 1,2-Diacyl-sn-glycerol. Phosphatidate + H2O <=> 1,2-Diacyl-sn-glycerol + Orthophosphate (R02239, EC 3.1.3.4). Catalysed by phospholipid phosphatase: wun (105143264), 105150848; phosphatidate phosphatase LPIN: Lpin (105149560).
4. 1,2-Diacyl-sn-glycerol <=> Triacylglycerol. Triacylglycerol + CoA <=> 1,2-Diacyl-sn-glycerol + Acyl-CoA (R02251, EC 2.3.1.20). Catalysed by diacylglycerol O-acyltransferase 1: 105150735, mdy (105151363), 105153905.

## Reaction sequence 37
1. D-Fructose 6-phosphate <=> D-Glucosamine 6-phosphate. L-Glutamine + D-Fructose 6-phosphate <=> L-Glutamate + D-Glucosamine 6-phosphate (R00768, EC 2.6.1.16). Catalysed by glutamine---fructose-6-phosphate transaminase (isomerizing): Gfat2 (105148856).
2. D-Glucosamine 6-phosphate <=> N-Acetyl-D-glucosamine 6-phosphate. Acetyl-CoA + D-Glucosamine 6-phosphate <=> CoA + N-Acetyl-D-glucosamine 6-phosphate (R02058, EC 2.3.1.4). Catalysed by glucosamine-phosphate N-acetyltransferase: Gnpnat (105142907).
3. N-Acetyl-D-glucosamine 6-phosphate <=> N-Acetyl-alpha-D-glucosamine 1-phosphate (R08193, EC 5.4.2.3). Catalysed by phosphoacetylglucosamine mutase: nst (105150102).
4. N-Acetyl-alpha-D-glucosamine 1-phosphate <=> UDP-N-acetyl-alpha-D-glucosamine. UTP + N-Acetyl-alpha-D-glucosamine 1-phosphate <=> Diphosphate + UDP-N-acetyl-alpha-D-glucosamine (R00416, EC 2.7.7.23). Catalysed by UDP-N-acetylglucosamine/UDP-N-acetylgalactosamine diphosphorylase: mmy (105151716).

## Reaction sequence 38
1. L-Ornithine <=> L-Glutamate 5-semialdehyde. L-Ornithine + 2-Oxoglutarate <=> L-Glutamate 5-semialdehyde + L-Glutamate (R00667, EC 2.6.1.13). Catalysed by ornithine--oxo-acid transaminase: 105148192.
2. L-Glutamate 5-semialdehyde <=> (S)-1-Pyrroline-5-carboxylate. L-Glutamate 5-semialdehyde <=> (S)-1-Pyrroline-5-carboxylate + H2O (R03314). Non-enzymatic.
3. (S)-1-Pyrroline-5-carboxylate <=> L-Proline. L-Proline + NAD+ <=> (S)-1-Pyrroline-5-carboxylate + NADH + H+ (R01248, EC 1.5.1.2). Catalysed by pyrroline-5-carboxylate reductase: 105144466, P5cr (105144640). Alternatively: L-Proline + NADP+ <=> (S)-1-Pyrroline-5-carboxylate + NADPH + H+ (R01251, EC 1.5.1.2). Catalysed by pyrroline-5-carboxylate reductase: 105144466, P5cr.
4. L-Proline <=> (S)-1-Pyrroline-5-carboxylate. L-Proline + Quinone <=> (S)-1-Pyrroline-5-carboxylate + Hydroquinone (R01253, EC 1.5.5.2). Catalysed by proline dehydrogenase: slgA (105145882).

## Reaction sequence 39
1. C22970 <=> C22971. C22970 + H2O <=> C22971 + Hexadecanoic acid (R13398, EC 3.-.-.-). Catalysed by GPI inositol-deacylase: PGAP1 (105145774).
2. C22971 <=> C22963. C22971 + H2O <=> C22963 + Ethanolamine phosphate (R13399, EC 3.1.-.-). Catalysed by ethanolamine phosphate phosphodiesterase: Mppe (105143442), PGAP5 (105146088).
3. C22963 <=> C22964. C22963 + H2O <=> C22964 + Unsaturated fatty acid (R13394, EC 3.1.1.-). Catalysed by post-GPI attachment to proteins factor 3: PGAP3 (105153087).
4. C22964 <=> C22965. C22964 + Stearoyl-CoA <=> C22965 + CoA (R13396, EC 2.3.1.-). Catalysed by post-GPI attachment to proteins factor 2: 105144702, 105151293.

## Reaction sequence 40
1. 3-Phospho-D-glycerate <=> 3-Phosphonooxypyruvate. 3-Phospho-D-glycerate + NAD+ <=> 3-Phosphonooxypyruvate + NADH + H+ (R01513, EC 1.1.1.95). Catalysed by D-3-phosphoglycerate dehydrogenase / 2-oxoglutarate reductase: 105152294.
2. 3-Phosphonooxypyruvate <=> O-Phospho-L-serine. O-Phospho-L-serine + 2-Oxoglutarate <=> 3-Phosphonooxypyruvate + L-Glutamate (R04173, EC 2.6.1.52). Catalysed by phosphoserine aminotransferase: 105143685, 105153725.
3. O-Phospho-L-serine <=> L-Serine. O-Phospho-L-serine + H2O <=> L-Serine + Orthophosphate (R00582, EC 3.1.3.3). Catalysed by phosphoserine phosphatase: aay (105150536).

## Reaction sequence 41
1. L-Glutamate <=> 4-Aminobutanoate. L-Glutamate <=> 4-Aminobutanoate + CO2 (R00261, EC 4.1.1.15). Catalysed by glutamate decarboxylase: Gad1 (105151330).
2. 4-Aminobutanoate <=> Succinate semialdehyde. 4-Aminobutanoate + 2-Oxoglutarate <=> Succinate semialdehyde + L-Glutamate (R01648, EC 2.6.1.19). Catalysed by 4-aminobutyrate aminotransferase / (S)-3-amino-2-methylpropionate transaminase: Gabat (105144272).
3. Succinate semialdehyde <=> Succinate. Succinate semialdehyde + NAD+ + H2O <=> Succinate + NADH + H+ (R00713, EC 1.2.1.24). Catalysed by succinate-semialdehyde dehydrogenase: Ssadh (105143617).

## Reaction sequence 42
1. Dimethylallyl diphosphate + Isopentenyl diphosphate <=> Geranyl diphosphate. Dimethylallyl diphosphate + Isopentenyl diphosphate <=> Diphosphate + Geranyl diphosphate (R01658, EC 2.5.1.1). Catalysed by farnesyl diphosphate synthase: 105150295, 105150296, 105150299, 105150300; geranylgeranyl diphosphate synthase, type III: 105145809, 105146640, 105149702.
2. Geranyl diphosphate + Isopentenyl diphosphate <=> trans,trans-Farnesyl diphosphate. Geranyl diphosphate + Isopentenyl diphosphate <=> Diphosphate + trans,trans-Farnesyl diphosphate (R02003, EC 2.5.1.10). Catalysed by farnesyl diphosphate synthase: 105150295, 105150296, 105150299, 105150300; geranylgeranyl diphosphate synthase, type III: 105145809, 105146640, 105149702.
3. trans,trans-Farnesyl diphosphate + Isopentenyl diphosphate <=> Geranylgeranyl diphosphate. trans,trans-Farnesyl diphosphate + Isopentenyl diphosphate <=> Diphosphate + Geranylgeranyl diphosphate (R02061, EC 2.5.1.29). Catalysed by geranylgeranyl diphosphate synthase, type III: 105145809, 105146640, 105149702.

## Reaction sequence 43
1. 1D-myo-Inositol 1,3,4-trisphosphate <=> 1D-myo-Inositol 1,3,4,6-tetrakisphosphate. ATP + 1D-myo-Inositol 1,3,4-trisphosphate <=> ADP + 1D-myo-Inositol 1,3,4,6-tetrakisphosphate (R03429, EC 2.7.1.159). Catalysed by inositol-1,3,4-trisphosphate 5/6-kinase / inositol-tetrakisphosphate 1-kinase: 105150186.
2. 1D-myo-Inositol 1,3,4,6-tetrakisphosphate <=> 1D-myo-Inositol 1,3,4,5,6-pentakisphosphate. ATP + 1D-myo-Inositol 1,3,4,6-tetrakisphosphate <=> ADP + 1D-myo-Inositol 1,3,4,5,6-pentakisphosphate (R03478, EC 2.7.1.140). Catalysed by inositol-polyphosphate multikinase: 105153183.
3. 1D-myo-Inositol 1,3,4,5,6-pentakisphosphate <=> Phytic acid. Phytic acid + ADP <=> 1D-myo-Inositol 1,3,4,5,6-pentakisphosphate + ATP (R05202, EC 2.7.1.158). Catalysed by inositol-pentakisphosphate 2-kinase: Ipk1 (105147568).

## Reaction sequence 44
1. (Gal)2 (GlcA)1 (Xyl)1 (Ser)1 <=> (Gal)2 (GlcA)1 (GlcNAc)1 (Xyl)1 (Ser)1. UDP-N-acetyl-D-glucosamine + G00157 <=> UDP + G00162 (R05930, EC 2.4.1.223). Catalysed by alpha-1,4-N-acetylglucosaminyltransferase EXTL3: 105154628.
2. (Gal)2 (GlcA)1 (GlcNAc)1 (Xyl)1 (Ser)1 <=> (Gal)2 (GlcA)2 (GlcNAc)1 (Xyl)1 (Ser)1. UDP-D-glucuronate + G00162 <=> UDP + G00163 (R05935, EC 2.4.1.225). Catalysed by glucuronyl/N-acetylglucosaminyl transferase EXT1: ttv (105153382); glucuronyl/N-acetylglucosaminyl transferase EXT2: sotv (105150811).
3. (Gal)2 (GlcA)2 (GlcNAc)1 (Xyl)1 (Ser)1 <=> (Gal)2 (GlcA)2 (GlcNAc)2 (Xyl)1 (Ser)1. UDP-N-acetyl-D-glucosamine + G00163 <=> UDP + G00164 (R05936, EC 2.4.1.224). Catalysed by alpha-1,4-N-acetylglucosaminyltransferase EXTL3: 105154628.

## Reaction sequence 45
1. L-Glutamate <=> L-Glutamyl 5-phosphate. ATP + L-Glutamate <=> ADP + L-Glutamyl 5-phosphate (R00239, EC 2.7.2.11). Catalysed by delta-1-pyrroline-5-carboxylate synthetase: P5CS (105154279).
2. L-Glutamyl 5-phosphate <=> L-Glutamate 5-semialdehyde. L-Glutamate 5-semialdehyde + Orthophosphate + NADP+ <=> L-Glutamyl 5-phosphate + NADPH + H+ (R03313, EC 1.2.1.41). Catalysed by delta-1-pyrroline-5-carboxylate synthetase: P5CS.
3. L-Glutamate 5-semialdehyde <=> (S)-1-Pyrroline-5-carboxylate. L-Glutamate 5-semialdehyde <=> (S)-1-Pyrroline-5-carboxylate + H2O (R03314). Non-enzymatic.
4. (S)-1-Pyrroline-5-carboxylate <=> L-Proline. Reaction R01251 (105144466, P5cr), as in step 3 of reaction sequence 38.

## Reaction sequence 46
1. Triacylglycerol <=> 1,2-Diacyl-sn-glycerol. Triacylglycerol + H2O <=> 1,2-Diacyl-sn-glycerol + Fatty acid (R02250, EC 3.1.1.3). Catalysed by pancreatic triacylglycerol lipase: 105143857, 105143858, 105144497, 105145430, 105146034, 105148437, 105150498; pancreatic lipase-related protein 2: 105146883; patatin-like phospholipase domain-containing protein 2: bmm (105144242).
2. 1,2-Diacyl-sn-glycerol <=> 1-Acylglycerol. 1,2-Diacyl-sn-glycerol + H2O <=> 1-Acylglycerol + Fatty acid (R02687, EC 3.1.1.3). Catalysed by pancreatic triacylglycerol lipase: 105143857, 105143858, 105144497, 105145430, 105146034, 105148437, 105150498; pancreatic lipase-related protein 2: 105146883; patatin-like phospholipase domain-containing protein 2: bmm.
3. 1-Acylglycerol <=> Glycerol. 1-Acylglycerol + H2O <=> Glycerol + Fatty acid (R01351, EC 3.1.1.23). Catalysed by abhydrolase domain-containing protein 16A: 105151290.

## Reaction sequence 47
1. alpha-D-Glucose <=> alpha-D-Glucose 6-phosphate. Reaction R01786 (Hex-A, 105150471), as in step 1 of reaction sequence 7.
2. alpha-D-Glucose 6-phosphate <=> D-Glucose 1-phosphate. D-Glucose 1-phosphate <=> alpha-D-Glucose 6-phosphate (R00959, EC 5.4.2.2). Catalysed by phosphoglucomutase: Pgm1 (105146567); phosphoglucomutase / phosphopentomutase: Pgm2a (105152606).
3. D-Glucose 1-phosphate <=> UDP-glucose. UTP + D-Glucose 1-phosphate <=> Diphosphate + UDP-glucose (R00289, EC 2.7.7.9). Catalysed by UTP--glucose-1-phosphate uridylyltransferase: UGP (105153424).

## Reaction sequence 48
1. Choline <=> Choline phosphate. ATP + Choline <=> ADP + Choline phosphate (R01021, EC 2.7.1.32). Catalysed by choline/ethanolamine kinase: 105146583.
2. Choline phosphate <=> CDP-choline. CTP + Choline phosphate <=> Diphosphate + CDP-choline (R01890, EC 2.7.7.15). Catalysed by choline-phosphate cytidylyltransferase: 105144512.
3. CDP-choline <=> Phosphatidylcholine. CDP-choline + 1,2-Diacyl-sn-glycerol <=> CMP + Phosphatidylcholine (R01321, EC 2.7.8.2). Catalysed by choline/ethanolamine phosphotransferase: bbc (105144198).

## Reaction sequence 49
1. Ethanolamine <=> Ethanolamine phosphate. ATP + Ethanolamine <=> ADP + Ethanolamine phosphate (R01468, EC 2.7.1.82). Catalysed by ethanolamine kinase: eas (105152582); choline/ethanolamine kinase: 105146583.
2. Ethanolamine phosphate <=> CDP-ethanolamine. CTP + Ethanolamine phosphate <=> Diphosphate + CDP-ethanolamine (R02038, EC 2.7.7.14). Catalysed by ethanolamine-phosphate cytidylyltransferase: Pect (105150682).
3. CDP-ethanolamine <=> Phosphatidylethanolamine. CDP-ethanolamine + 1,2-Diacyl-sn-glycerol <=> CMP + Phosphatidylethanolamine (R02057, EC 2.7.8.1). Catalysed by ethanolaminephosphotransferase: 105145817; choline/ethanolamine phosphotransferase: bbc.

## Reaction sequence 50 (genes listed for only part of it)
1. D-Glucose 1-phosphate <=> UDP-glucose. Reaction R00289 (UGP), as in step 3 of reaction sequence 47.
2. UDP-glucose <=> Amylose. UDP-glucose + Amylose <=> UDP + Amylose (R00292, EC 2.4.1.11). Catalysed by glycogen synthase: GlyS (105155041); glycogenin: Gyg (105149519).
3. From the substrate of step 1: D-Glucose 1-phosphate <=> ADP-glucose. Reaction R00948. No gene is listed for this step.
4. ADP-glucose <=> Amylose. Reaction R02421. No gene is listed for this step.
5. Amylose <=> Starch (R02110, EC 2.4.1.18). Catalysed by 1,4-alpha-glucan branching enzyme: AGBE (105147586).

## Reaction sequence 51
1. Octanoyl-[acp] <=> [Glycine cleavage system H]-N6-octanoyl-L-lysine. Octanoyl-[acp] + Glycine cleavage system H <=> [Glycine cleavage system H]-N6-octanoyl-L-lysine + Acyl-carrier protein (R12428, EC 2.3.1.181). Catalysed by lipoyl(octanoyl) transferase 2: Lipt2 (105147068).
2. [Glycine cleavage system H]-N6-octanoyl-L-lysine <=> Dihydrolipoylprotein. [Glycine cleavage system H]-N6-octanoyl-L-lysine + [Fe-S] cluster scaffold protein carrying a [4Fe-4S]2+ cluster + 2 S-Adenosyl-L-methionine + 2 Reduced [2Fe-2S] ferredoxin + 8 H+ <=> Dihydrolipoylprotein + [Fe-S] cluster scaffold protein + 2 Hydrogen sulfide + 4 Fe2+ + 2 L-Methionine + 2 5'-Deoxyadenosine + 2 Oxidized [2Fe-2S] ferredoxin (R12424, EC 2.8.1.8). Catalysed by lipoyl synthase: Las (105147256).
3. Dihydrolipoylprotein <=> Enzyme N6-(dihydrolipoyl)lysine. Dihydrolipoylprotein + Lipoyl-carrier protein E2 <=> Glycine cleavage system H + Enzyme N6-(dihydrolipoyl)lysine (R12432, EC 2.3.1.204). Catalysed by lipoyltransferase 1: Lipt1 (105146335).

## Reaction sequence 52
1. D-Mannose <=> D-Mannose 6-phosphate. ATP + D-Mannose <=> ADP + D-Mannose 6-phosphate (R01326, EC 2.7.1.1). Catalysed by hexokinase: Hex-A, 105150471.
2. D-Mannose 6-phosphate <=> D-Mannose 1-phosphate (R01818, EC 5.4.2.8). Catalysed by phosphomannomutase: Pmm2 (105152768).
3. D-Mannose 1-phosphate <=> GDP-mannose. GTP + D-Mannose 1-phosphate <=> Diphosphate + GDP-mannose (R00885, EC 2.7.7.13). Catalysed by mannose-1-phosphate guanylyltransferase: Gmppa (105146920), Gmppb (105151715).

## Reaction sequence 53
1. L-Arginine <=> L-Ornithine. L-Arginine + H2O <=> L-Ornithine + Urea (R00551, EC 3.5.3.1). Catalysed by arginase: arg (105154380).
2. L-Ornithine <=> Putrescine. L-Ornithine <=> Putrescine + CO2 (R00670, EC 4.1.1.17). Catalysed by ornithine decarboxylase: 105150631, 105150641, 105150909.

## Reaction sequence 54
1. L-Glutamate <=> gamma-L-Glutamyl-L-cysteine. ATP + L-Glutamate + L-Cysteine <=> ADP + Orthophosphate + gamma-L-Glutamyl-L-cysteine (R00894, EC 6.3.2.2). Catalysed by glutamate---cysteine ligase catalytic subunit: Gclc (105154235); glutamate---cysteine ligase regulatory subunit: Gclm (105150647).
2. gamma-L-Glutamyl-L-cysteine <=> Glutathione. ATP + gamma-L-Glutamyl-L-cysteine + Glycine <=> ADP + Orthophosphate + Glutathione (R00497, EC 6.3.2.3). Catalysed by glutathione synthase: 105145173, 105150606.

## Reaction sequence 55
1. Sphingosine <=> Sphingosine 1-phosphate. Sphingosine + ATP <=> Sphingosine 1-phosphate + ADP (R01926, EC 2.7.1.91). Catalysed by sphingosine kinase: Sk2 (105146244).
2. Sphingosine 1-phosphate <=> Ethanolamine phosphate. Sphingosine 1-phosphate <=> Ethanolamine phosphate + Hexadecenal (R06516, EC 4.1.2.27). Catalysed by sphinganine-1-phosphate aldolase: Sply (105146521).

## Reaction sequence 56
1. Starch <=> D-Glucose 1-phosphate. Starch + Orthophosphate <=> Amylose + D-Glucose 1-phosphate (R02111, EC 2.4.1.1). Catalysed by glycogen phosphorylase: Glyp (105147369); glycogen debranching enzyme: 105146017.
2. D-Glucose 1-phosphate <=> D-Glucose 6-phosphate (R08639, EC 5.4.2.2). Catalysed by phosphoglucomutase: Pgm1.

## Reaction sequence 57
1. GDP-mannose <=> GDP-4-dehydro-6-deoxy-D-mannose. GDP-mannose <=> GDP-4-dehydro-6-deoxy-D-mannose + H2O (R00888, EC 4.2.1.47). Catalysed by GDPmannose 4,6-dehydratase: Gmd (105149463).
2. GDP-4-dehydro-6-deoxy-D-mannose <=> GDP-L-fucose. GDP-L-fucose + NADP+ <=> GDP-4-dehydro-6-deoxy-D-mannose + NADPH + H+ (R05692, EC 1.1.1.271). Catalysed by GDP-L-fucose synthase: Gmer (105153760).

## Reaction sequence 58
1. L-Lysine <=> N6-(L-1,3-Dicarboxypropyl)-L-lysine. N6-(L-1,3-Dicarboxypropyl)-L-lysine + NADP+ + H2O <=> L-Lysine + 2-Oxoglutarate + NADPH + H+ (R00716, EC 1.5.1.8). Catalysed by alpha-aminoadipic semialdehyde synthase: LKRSDH (105151834).
2. N6-(L-1,3-Dicarboxypropyl)-L-lysine <=> L-2-Aminoadipate 6-semialdehyde. N6-(L-1,3-Dicarboxypropyl)-L-lysine + NAD+ + H2O <=> L-Glutamate + L-2-Aminoadipate 6-semialdehyde + NADH + H+ (R02313, EC 1.5.1.9). Catalysed by alpha-aminoadipic semialdehyde synthase: LKRSDH.
3. L-2-Aminoadipate 6-semialdehyde <=> L-2-Aminoadipate. L-2-Aminoadipate 6-semialdehyde + NAD+ + H2O <=> L-2-Aminoadipate + NADH + H+ (R03102, EC 1.2.1.31). Catalysed by aldehyde dehydrogenase family 7 member A1: Aldh7A1 (105151044). Alternatively: L-2-Aminoadipate 6-semialdehyde + NADP+ + H2O <=> L-2-Aminoadipate + NADPH + H+ (R03103, EC 1.2.1.31). Catalysed by aldehyde dehydrogenase family 7 member A1: Aldh7A1.

This pathway is Metabolic pathways - Acromyrmex echinatior (Panamanian leafcutter ant).
KEGG pathway aec01100
